Glycolysis / Gluconeogenesis in Blautia sp. 2789STDY5834862 (metagenomic species pangenome msp_1403)
Subsystem of Gut microbiome atlas model msp_1403, a genome-scale metabolic model of Blautia sp. 2789STDY5834862 (metagenomic species pangenome msp_1403). It holds 11 reactions.
The model file names no subsystems; reactions are grouped by the subsystem or pathway that their identifiers have in BiGG, VMH, KEGG or MetaCyc, so a group may be only a fragment of its pathway.

reaction | equation | compartment | EC | gene rule | PMID
rxn00011: pyruvate:thiamin diphosphate acetaldehydetransferase | Pyruvate + TPP + H+ → CO2 + 2-Hydroxyethyl-ThPP | cytosol | 1.2.4.1, 2.2.1.6, 4.1.1.1 | - | -
rxn00459: 2-Phospho-D-glycerate hydro-lyase | 2-Phospho-D-glycerate ⇌ H2O + Phosphoenolpyruvate | cytosol | 4.2.1.11 | - | -
rxn00543: Ethanol:NAD+ oxidoreductase | NAD + Ethanol ⇌ NADH + H+ + Acetaldehyde | cytosol | 1.1.1.1, 1.1.1.71 | - | -
rxn00506: Acetaldehyde:NAD+ oxidoreductase | H2O + NAD + Acetaldehyde → NADH + Acetate + 2 H+ | cytosol | 1.2.1.3, 1.2.1.5 | - | -
rxn00704: alpha-D-Glucose 1-phosphate 1,6-phosphomutase | Glucose-1-phosphate ⇌ D-glucose-6-phosphate | cytosol | 5.4.2.2, 5.4.2.5 | - | -
rxn01977: alpha-D-Glucose 6-phosphate ketol-isomerase | D-glucose-6-phosphate ⇌ beta-D-Glucose 6-phosphate | cytosol | 5.1.3.15, 5.3.1.9 | - | -
rxn02380: beta-D-Glucose 6-phosphate ketol-isomerase | beta-D-Glucose 6-phosphate ⇌ D-fructose-6-phosphate | cytosol | 5.3.1.9 | - | -
rxn00747: D-Glyceraldehyde-3-phosphate ketol-isomerase | Glyceraldehyde3-phosphate ⇌ Glycerone-phosphate | cytosol | 5.3.1.1 | - | -
rxn00781: D-Glyceraldehyde-3-phosphate:NAD+ oxidoreductase(phosphorylating) | NAD + Phosphate + Glyceraldehyde3-phosphate ⇌ NADH + 1,3-Bisphospho-D-glycerate | cytosol | 1.2.1.12, 1.2.1.13, 1.2.1.59 | - | -
rxn01106: 2-Phospho-D-glycerate 2,3-phosphomutase | 2-Phospho-D-glycerate ⇌ 3-Phosphoglycerate | cytosol | 5.4.2.1, 5.4.2.4 | - | -
rxn01169: ATP:D-glucose 6-phosphotransferase | ATP + beta-D-Glucose → ADP + beta-D-Glucose 6-phosphate | cytosol | 2.7.1.1, 2.7.1.2 | - | -